Lysine biosynthesis in Haemophilus influenzae
Subsystem of 727.972 (emmamglass/Bacterial_Pathogens_GENRE_Database), a genome-scale metabolic model of Haemophilus influenzae. It holds 9 reactions and 11 genes.
The model file names no subsystems; reactions are grouped by the subsystem or pathway that their identifiers have in BiGG, VMH, KEGG or MetaCyc, so a group may be only a fragment of its pathway.
The model names genes by KEGG entries, such as hil:HICON_03750. These are probably homologs, not this organism's own genes.

reaction | equation | compartment | EC | gene rule | PMID
N-Succinyl-LL-2,6-diaminoheptanedioate amidohydrolase | N-Succinyl-L-2,6-diaminopimelate + H2O <=> LL-2,6-Diaminopimelate + Succinate | cytosol | 3.5.1.18 | hil:HICON_03750 | -
N6-Acetyl-LL-2,6-diaminoheptanedioate amidohydrolase | N-acetyl-LL-2,6-diaminopimelate + H2O <=> LL-2,6-Diaminopimelate + Acetate | cytosol | 3.5.1.47 | ble:BleG1_2410 | -
DAPE | LL-2,6-Diaminopimelate <=> meso-2,6-Diaminopimelate | cytosol | 5.1.1.7 | hiq:CGSHiGG_07245 | -
Udp-N-Acetylmuramoyl-L-Alanyl-D-Glutamate:(L)-Meso-2,6-Diaminoheptanedioate Gamma-Ligase (Adp-Forming) | meso-2,6-Diaminopimelate + UDP-N-acetylmuramoyl-L-alanyl-D-glutamate + ATP => UDP-N-acetylmuramoyl-L-alanyl-D-gamma-glutamyl-meso-2-6-diaminopimelate + ADP + Phosphate + H+ | cytosol | 6.3.2.13 | hip:CGSHiEE_06385 | -
UDP-N-acetylmuramoyl-L-alanyl-D-glutamyl-meso-2,6-diaminopimeloyl-D-alanyl-D-alanine synthetase | Ala-Ala + UDP-N-acetylmuramoyl-L-alanyl-D-gamma-glutamyl-meso-2-6-diaminopimelate + ATP <=> UDP-N-acetylmuramoyl-L-alanyl-D-glutamyl-6-carboxy-L-lysyl-D-alanyl- D-alanine + ADP + Phosphate + H+ | cytosol | 6.3.2.10, 6.3.2.15 | halk:CUU95_12670 or hif:HIBPF_11410 or kim:G3T16_04170 or hmo:HM1_1592 | -
DAP-decarboxylase | H+ + meso-2,6-Diaminopimelate => CO2 + L-Lysine | cytosol | 4.1.1.20 | hic:NTHIC486_00257 | -
Succinyl-Coa:2,3,4,5-Tetrahydropyridine-2,6-Dicarboxylate N-Succinyltransferase | tetrahydrodipicolinate + H2O + Succinyl-CoA <=> N-Succinyl-L-2-amino-6-oxopimelate + CoA | cytosol | 2.3.1.117 | hin:HI1634 | -
(S)-2,3,4,5-tetrahydropyridine-2,6-dicarboxylate:NAD(P)+ oxidoreductase | NAD + tetrahydrodipicolinate <=> Dihydrodipicolinate + NADH + H+ | cytosol | 1.3.1.26 | hiq:CGSHiGG_01420 | -
(S)-2,3,4,5-tetrahydropyridine-2,6-dicarboxylate:NAD(P)+ oxidoreductase | NADP + tetrahydrodipicolinate <=> NADPH + H+ + Dihydrodipicolinate | cytosol | 1.3.1.26 | hiq:CGSHiGG_01420 | -